Path2Models BMID000000141942: Propanoate metabolism
Organism: Xanthomonas campestris pv. campestris (strain 8004)
18 reactions and 23 genes.
The model assigns no subsystems; reactions are grouped by the KEGG pathway of their KEGG reaction, so a group may be only a fragment of its pathway. Arrows are two-way because the pipeline did not curate directions.

reaction | equation | compartment | EC | gene rule | PMID
Acetyl-CoA:acetyl-CoA C-acetyltransferase | CoA + acetoacetyl-CoA(4-) <-> 2 acetyl-CoA(4-) | intracellular | 2.3.1.16, 2.3.1.9 | XC_0204 or XC_2943 | -
3-Oxopropanoate:NAD+ oxidoreductase (decarboxylating, CoA-acetylating) | CoA + 3-oxopropanoate + NAD(+) <-> NADH(2-) + CO(2) + acetyl-CoA(4-) | intracellular | 1.2.1.-, 1.2.1.18, 1.2.1.27 | XC_2981 or MetaCyc_GCQG_2994_MONOMER | -
3-Oxopropanoate:NADP+ oxidoreductase (decarboxylating, CoA-acetylating) | CO(2) + acetyl-CoA(4-) + NADPH <-> CoA + 3-oxopropanoate + NADP(+) | intracellular | 1.2.1.-, 1.2.1.18 | XC_2981 | -
L-Alanine:3-oxopropanoate aminotransferase | 3-oxopropanoate + L-alanine zwitterion <-> beta-alanine zwitterion + pyruvate | intracellular | 2.6.1.18 | XC_1759 or MetaCyc_GCQG_1761_MONOMER | -
beta-alanine:2-oxoglutarate aminotransferase | 3-oxopropanoate + L-glutamate <-> beta-alanine zwitterion + 2-oxoglutarate | intracellular | 2.6.1.19, 2.6.1.55 | XC_1759 | -
(2S,3R)-3-hydroxybutane-1,2,3-tricarboxylate pyruvate-lyase (succinate-forming) | pyruvate + succinate(2-) <-> (2S,3R)-3-hydroxybutane-1,2,3-tricarboxylate | intracellular | 4.1.3.30 | XC_3215 or MetaCyc_GCQG_3227_MONOMER | -
(2S,3R)-3-Hydroxybutane-1,2,3-tricarboxylate hydro-lyase | (2S,3R)-3-hydroxybutane-1,2,3-tricarboxylate <-> (Z)-but-2-ene-1,2,3-tricarboxylate + H2O | intracellular | 4.2.1.99 | XC_2326 | -
3-oxopropanoate:NADP+ oxidoreductase (CoA-malonylating) | H(+) + malonyl-CoA(5-) + NADPH <-> CoA + 3-oxopropanoate + NADP(+) | intracellular | 1.2.1.-, 1.2.1.18, 1.2.1.75 | XC_2981 | -
Acetyl-CoA:carbon-dioxide ligase (ADP-forming) | H(+) + malonyl-CoA(5-) + ADP + phosphate <-> acetyl-CoA(4-) + ATP + bicarbonate | intracellular | 6.4.1.2 | XC_0527 or XC_0529 or XC_1578 or XC_2881 | -
(S)-Methylmalonate semialdehyde:NAD+ oxidoreductase (CoA-propanoylating) | CoA + NAD(+) + (S)-methylmalonate semialdehyde <-> NADH(2-) + CO(2) + propionyl-CoA(4-) | intracellular | 1.2.1.27 | XC_2981 | -
3-Oxopropanoate:NAD+ oxidoreductase (decarboxylating, CoA-acetylating) | H(+) + NADH(2-) + (R)-methylmalonyl-CoA(5-) <-> CoA + NAD(+) + (S)-methylmalonate semialdehyde | intracellular | 1.2.1.18 | XC_2981 | -
Propane-1,3-diol:NAD+ 1-oxidoreductase | H(+) + NADH(2-) + propanal <-> propan-1-ol + NAD(+) | intracellular | 1.1.1.1, 1.1.1.202 | MetaCyc_GCQG_29_MONOMER or MetaCyc_GCQG_684_MONOMER or MetaCyc_GCQG_773_MONOMER or MetaCyc_GCQG_1383_MONOMER or MetaCyc_GCQG_3042_MONOMER | -
Propionyladenylate:CoA propionyltransferase | H(+) + AMP + propionyl-CoA(4-) <-> CoA + propanoyl-AMP(1-) | intracellular | 6.2.1.1, 6.2.1.17 | XC_4149 | -
ATP:propanoate adenylyltransferase | H(+) + ATP + propionate <-> diphosphate(3-) + propanoyl-AMP(1-) | intracellular | 2.8.3.1, 6.2.1.1, 6.2.1.17 | XC_4149 | -
propanoyl-CoA:oxaloacetate C-propanoyltransferase (thioester-hydrolysing, 1-carboxyethyl-forming) | H2O + oxaloacetate + propionyl-CoA(4-) <-> H(+) + (2R,3S)-2-methylcitrate + CoA | intracellular | 2.3.3.5, 4.1.3.31 | XC_3214 | -
3-Hydroxypropionyl-CoA hydro-lyase | H2O + acryloyl-CoA(4-) <-> 3-hydroxypropanoyl-CoA(4-) | intracellular | 4.2.1.116, 4.2.1.17 | XC_2975 | -
Succinate:CoA ligase (ADP-forming) | ADP + phosphate + succinyl-CoA(5-) <-> CoA + succinate(2-) + ATP | intracellular | 6.2.1.4, 6.2.1.5 | XC_1063 or XC_1064 | -
Succinate:CoA ligase (GDP-forming) | H(+) + CoA + succinate(2-) + GTP <-> GDP(2-) + phosphate + succinyl-CoA(5-) | intracellular | 6.2.1.4 | XC_1063 or XC_1064 | -